Reactions with no subsystem in Mycoplasma mobile (strain ATCC 43663 / 163K / NCTC 11711) (part 2 of 2)
Subsystem of Path2Models BMID000000141861, a genome-scale metabolic model of Mycoplasma mobile (strain ATCC 43663 / 163K / NCTC 11711). It holds 169 reactions and 110 genes.

96. MNXR38002_i, EC 3.1.13.5
   a tRNA precursor with a short 3' extension <-> an uncharged tRNA + a nucleoside monophosphate  (intracellular)

97. MNXR38000_i, EC 2.7.7.56
   ribonucleoside diphosphate + an uncharged tRNA <-> a tRNA precursor with a short 3' extension + phosphate  (intracellular)

98. MNXR37944_i, EC 3.1.13.1
   a tRNA precursor with a 5' extension and a long 3' trailer <-> a tRNA precursor with a 5' extension + a nucleoside monophosphate  (intracellular)
   Genes: MetaCyc_GH6Y_276_MONOMER

99. MNXR24306_i, EC 3.1.26.12
   a polycistronic tRNA precursor <-> a polycistronic tRNA precursor + a tRNA precursor with a 5' extension and a long 3' trailer  (intracellular)

100. diphosphate phosphohydrolase, EC 3.6.1.1
   H(+) + 2 phosphate <-> diphosphate(3-) + H2O  (intracellular)
   Genes: MetaCyc_GH6Y_554_MONOMER
   KEGG R00004

101. MNXR63932_i, EC 2.7.7.41
   H(+) + a 1,2-diacylglycerol-3-phosphate + CTP(3-) <-> diphosphate(3-) + a CDP-2,3,4-saturated-diacylglycerol  (intracellular)
   Genes: MetaCyc_GH6Y_56_MONOMER

102. MNXR24114_i, EC 2.7.7.63
   H(+) + an apo glycine-cleavage complex H protein + lipoate + ATP <-> diphosphate(3-) + AMP + a [glycine-cleavage complex H protein] N6-lipoyl-L-lysine  (intracellular)
   Genes: MetaCyc_GH6Y_58_MONOMER

103. MNXR62758_i, EC 2.7.7.63
   AMP + a [glycine-cleavage complex H protein] N6-lipoyl-L-lysine <-> an apo glycine-cleavage complex H protein + lipoyl-AMP(1-)  (intracellular)
   Genes: MetaCyc_GH6Y_58_MONOMER

104. MNXR63595_i, EC 2.7.7.63
   AMP + a [lipoyl-carrier protein] N6-lipoyl-L-lysine <-> lipoyl-AMP(1-) + lipoylprotein  (intracellular)
   Genes: MetaCyc_GH6Y_58_MONOMER

105. MNXR62751_i, EC 3.5.1.-
   H2O + a [lipoyl-carrier protein] N6-lipoyl-L-lysine <-> lipoate + lipoylprotein  (intracellular)

106. MNXR62752_i, EC 2.3.1.200
   a [lipoyl-carrier protein] N6-lipoyl-L-lysine + glycine cleavage system lipoyl carrier <-> a [glycine-cleavage complex H protein] N6-lipoyl-L-lysine + lipoylprotein  (intracellular)

107. MNXR19648_i, EC 3.1.21.2
   an AP(apurinic or apyrimidinic) site created by glycosylic bond cleavage <-> AP site removed from DNA  (intracellular)
   Genes: MetaCyc_GH6Y_581_MONOMER

108. MNXR61873_i, EC 3.1.1.29
   H2O + N-substituted aminoacyl-tRNA <-> an N-substituted amino acid + polynucleotide  (intracellular)
   Genes: MetaCyc_GH6Y_574_MONOMER

109. MNXR61669_i, EC 3.1.31.1
   H2O + polynucleotide <-> a 3' phosphooligonucleotide + nucleoside 3'-phosphate  (intracellular)
   Genes: MetaCyc_GH6Y_130_MONOMER

110. Nucleoside-2',3'-cyclic-phosphate 3'-nucleotidohydrolase, EC 3.1.4.16
   H2O + a nucleoside 2',3'-cyclic phosphate <-> H(+) + nucleoside 3'-phosphate  (intracellular)
   Genes: MetaCyc_GH6Y_101_MONOMER
   KEGG R03423

111. MNXR62606_i, EC 3.1.1.29
   H2O + Asn-tRNA(Asn) <-> 2 H(+) + L-asparagine zwitterion + tRNA(Asn)  (intracellular)
   Genes: MetaCyc_GH6Y_574_MONOMER

112. MNXR63873_i, EC 2.7.7.-
   single-stranded DNA <-> a short RNA Segment  (intracellular)
   Genes: MetaCyc_GH6Y_305_MONOMER

113. MNXR6776_i, EC 4.1.1.31
   oxaloacetate + phosphate <-> bicarbonate + phosphoenolpyruvate  (intracellular)

114. MNXR61613_i, EC 2.7.3.9
   pyruvate + 3'-phospho-L-histidine <-> a [protein]-L-histidine + phosphoenolpyruvate  (intracellular)
   Genes: MetaCyc_GH6Y_61_MONOMER

115. MNXR62005_i, EC 2.7.1.69
   3'-phospho-L-histidine + alpha-lactose <-> lactose 6-phosphate + a [protein]-L-histidine  (intracellular)
   Genes: MetaCyc_GH6Y_62_MONOMER or MetaCyc_GH6Y_65_MONOMER or MetaCyc_GH6Y_493_MONOMER or MetaCyc_GH6Y_640_MONOMER

116. MNXR61950_i, EC 2.7.1.69
   H2O + a [protein]-L-histidine + D-fructofuranose 1-phosphate(2-) <-> keto-D-fructose + 3'-phospho-L-histidine  (intracellular)
   Genes: MetaCyc_GH6Y_62_MONOMER or MetaCyc_GH6Y_65_MONOMER or MetaCyc_GH6Y_493_MONOMER or MetaCyc_GH6Y_640_MONOMER

117. MNXR61610_i, EC 2.7.1.69
   sucrose + 3'-phospho-L-histidine <-> a [protein]-L-histidine + sugar phosphate  (intracellular)
   Genes: MetaCyc_GH6Y_62_MONOMER or MetaCyc_GH6Y_65_MONOMER or MetaCyc_GH6Y_493_MONOMER or MetaCyc_GH6Y_640_MONOMER

118. MNXR37677_i, EC 2.4.2.1
   purine ribonucleoside + arsenate(2-) <-> ribose-1-arsenate + purine nucleobase  (intracellular)
   Genes: MetaCyc_GH6Y_568_MONOMER

119. RXN-14029
   a purine 2'-deoxyribonucleoside: + phosphate <-> purine nucleobase + 2-deoxy-alpha-D-ribose 1-phosphate(2-)  (intracellular)
   Genes: MetaCyc_GH6Y_568_MONOMER

120. MNXR37237_i, EC 2.4.2.1
   purine ribonucleoside + phosphate <-> alpha-D-ribose 1-phosphate(2-) + purine nucleobase  (intracellular)
   Genes: MetaCyc_GH6Y_568_MONOMER

121. MNXR19655_i, EC 3.1.22.4
   DNA combined with exogenous DNA to form a recombinational junction <-> resolution of recombinational junction formation of two intact strands  (intracellular)
   Genes: MetaCyc_GH6Y_285_MONOMER

122. MNXR61744_i, EC 3.4.11.18
   H2O + a protein with N-terminal methionine <-> L-methionine zwitterion + a peptide  (intracellular)
   Genes: MetaCyc_GH6Y_267_MONOMER

123. MNXR63596_i, EC 1.8.4.11
   thioredoxin + a protein-L-methionine-(S)-S-oxide <-> thioredoxin disulfide + H2O + L-methionine zwitterion  (intracellular)
   Genes: MetaCyc_GH6Y_243_MONOMER or MetaCyc_GH6Y_525_MONOMER

124. MNXR63926_i, EC 1.11.1.15
   thioredoxin + alkyl hydroperoxide <-> thioredoxin disulfide + H2O + a primary alcohol  (intracellular)
   Genes: MetaCyc_GH6Y_293_MONOMER or MetaCyc_GH6Y_556_MONOMER

125. MNXR61450_i, EC 1.11.1.15
   [protein]-disulfide + H2O + a primary alcohol <-> alkyl hydroperoxide + 2 peptidyl-cysteine  (intracellular)
   Genes: MetaCyc_GH6Y_556_MONOMER

126. Glycerophosphodiester glycerophosphohydrolase, EC 3.1.4.46
   H2O + glycerol 1-phosphodiester <-> H(+) + sn-glycerol 3-phosphate(2-) + a primary alcohol  (intracellular)
   Genes: MetaCyc_GH6Y_214_MONOMER
   KEGG R00857

127. RXN-13805
   hexadecanedioyl-CoA: C37H60N7O19P3S + sn-glycerol 3-phosphate(2-) <-> CoA + 1-C16:0-DCA-2-LPA: C19H35O9P  (intracellular)
   Genes: MetaCyc_GH6Y_435_MONOMER

128. MNXR55516_i, EC 1.1.5.3, 1.1.99.5
   Ubiquinone-8 + sn-glycerol 3-phosphate(2-) <-> ubiquinol-8 + glycerone phosphate  (intracellular)
   Genes: MetaCyc_GH6Y_309_MONOMER

129. MNXR49865_i, EC 1.1.5.3
   glycerone phosphate + an electron-transfer-related quinol <-> an electron-transfer-related quinone + sn-glycerol 3-phosphate(2-)  (intracellular)
   Genes: MetaCyc_GH6Y_309_MONOMER

130. acyl-ACP:sn-glycerol-3-phosphate 1-O-acyltransferase, EC 2.3.1.15
   sn-glycerol 3-phosphate(2-) + acyl-[acyl-carrier protein] <-> 1-acyl-sn-glycerol 3-phosphate + holo-[acyl-carrier protein]  (intracellular)
   Genes: MetaCyc_GH6Y_435_MONOMER
   KEGG R09380

131. MNXR63931_i, EC 2.3.1.51
   a 1,2-diacylglycerol-3-phosphate + holo-[acyl-carrier protein] <-> 1-acyl-sn-glycerol 3-phosphate + a 2,3,4-saturated fatty acyl-[acp]  (intracellular)
   Genes: MetaCyc_GH6Y_507_MONOMER

132. acyl-ACP:1-acyl-sn-glycerol-3-phosphate 2-O-acyltransferase, EC 2.3.1.51
   a 1,2-diacylglycerol-3-phosphate + holo-[acyl-carrier protein] <-> 1-acyl-sn-glycerol 3-phosphate + acyl-[acyl-carrier protein]  (intracellular)
   Genes: MetaCyc_GH6Y_507_MONOMER
   KEGG R09381

133. MNXR38007_i, EC 2.3.1.51
   1-palmitoyl-sn-glycerol 3-phosphate + a palmitoyl-[acp] <-> dipalmitoyl phosphatidate + holo-[acyl-carrier protein]  (intracellular)
   Genes: MetaCyc_GH6Y_507_MONOMER

134. MNXR63856_i
   sn-glycerol 1-phosphate(2-) + a diacylglycerol prolipoprotein <-> a prolipoprotein + sn-glycerol 3-phosphate(2-)  (intracellular)
   Genes: MetaCyc_GH6Y_191_MONOMER

135. MNXR61799_i, EC 3.4.23.36
   a prolipoprotein + H2O <-> a cleaved lipoprotein signal peptide + lipoprotein  (intracellular)
   Genes: MetaCyc_GH6Y_367_MONOMER

136. MNXR63900_i, EC 1.1.5.3
   L-glutamine residue + sn-glycerol 3-phosphate(2-) <-> an ubiquinol + glycerone phosphate  (intracellular)

137. MNXR64198_i
   thioredoxin <-> thioredoxin disulfide + 2 e(-)  (intracellular)

138. 2'-Deoxyribonucleoside diphosphate:oxidized-thioredoxin 2'-oxidoreductase, EC 1.17.4.1
   thioredoxin + ribonucleoside diphosphate <-> thioredoxin disulfide + H2O + 2'-deoxyribonucleoside diphosphate  (intracellular)
   Genes: MetaCyc_GH6Y_16_MONOMER
   KEGG R04294

139. MNXR61742_i, EC 3.4.11.15, 3.4.11.20, 3.4.11.21, 3.4.11.3, 3.4.11.6, 3.4.18.1, 3.4.21.-, 3.4.21.1, 3.4.21.10, 3.4.21.100, 3.4.21.102, 3.4.21.103, 3.4.21.106, 3.4.21.107, 3.4.21.108, 3.4.21.109, 3.4.21.112, 3.4.21.117, 3.4.21.118, 3.4.21.12, 3.4.21.19, 3.4.21.2, 3.4.21.20, 3.4.21.25, 3.4.21.26, 3.4.21.3, 3.4.21.34, 3.4.21.35, 3.4.21.36, 3.4.21.37, 3.4.21.39, 3.4.21.4, 3.4.21.48, 3.4.21.49, 3.4.21.50, 3.4.21.53, 3.4.21.57, 3.4.21.59, 3.4.21.61, 3.4.21.62, 3.4.21.63, 3.4.21.64, 3.4.21.65, 3.4.21.66, 3.4.21.67, 3.4.21.70, 3.4.21.71, 3.4.21.76, 3.4.21.78, 3.4.21.79, 3.4.21.80, 3.4.21.81, 3.4.21.82, 3.4.21.90, 3.4.21.91, 3.4.21.92, 3.4.21.93, 3.4.21.94, 3.4.21.96, 3.4.21.97, 3.4.21.99, 3.4.22.1, 3.4.22.10, 3.4.22.15, 3.4.22.16, 3.4.22.2, 3.4.22.25, 3.4.22.27, 3.4.22.3, 3.4.22.30, 3.4.22.31, 3.4.22.32, 3.4.22.33, 3.4.22.34, 3.4.22.35, 3.4.22.37, 3.4.22.38, 3.4.22.39, 3.4.22.41, 3.4.22.42, 3.4.22.43, 3.4.22.44, 3.4.22.46, 3.4.22.47, 3.4.22.48, 3.4.22.50, 3.4.22.51, 3.4.22.52, 3.4.22.6, 3.4.22.67, 3.4.22.7, 3.4.22.8, 3.4.23.1, 3.4.23.12, 3.4.23.16, 3.4.23.18, 3.4.23.19, 3.4.23.2, 3.4.23.20, 3.4.23.21, 3.4.23.22, 3.4.23.23, 3.4.23.24, 3.4.23.25, 3.4.23.26, 3.4.23.28, 3.4.23.29, 3.4.23.3, 3.4.23.30, 3.4.23.31, 3.4.23.32, 3.4.23.34, 3.4.23.40, 3.4.23.41, 3.4.23.42, 3.4.23.44, 3.4.23.47, 3.4.23.49, 3.4.23.5, 3.4.24.1, 3.4.24.11, 3.4.24.12, 3.4.24.15, 3.4.24.17, 3.4.24.18, 3.4.24.20, 3.4.24.21, 3.4.24.22, 3.4.24.23, 3.4.24.24, 3.4.24.25, 3.4.24.26, 3.4.24.27, 3.4.24.28, 3.4.24.29, 3.4.24.30, 3.4.24.31, 3.4.24.33, 3.4.24.34, 3.4.24.35, 3.4.24.36, 3.4.24.37, 3.4.24.38, 3.4.24.39, 3.4.24.40, 3.4.24.41, 3.4.24.42, 3.4.24.43, 3.4.24.44, 3.4.24.45, 3.4.24.46, 3.4.24.47, 3.4.24.48, 3.4.24.49, 3.4.24.50, 3.4.24.51, 3.4.24.52, 3.4.24.53, 3.4.24.54, 3.4.24.6, 3.4.24.60, 3.4.24.61, 3.4.24.62, 3.4.24.63, 3.4.24.65, 3.4.24.66, 3.4.24.67, 3.4.24.69, 3.4.24.72, 3.4.24.73, 3.4.24.74, 3.4.24.78, 3.4.24.81, 3.4.24.83, 3.4.24.85, 3.4.25.1, 5.3.4.1
   protein polypeptide chain <-> a peptide  (intracellular)
   Genes: MetaCyc_GH6Y_380_MONOMER or MetaCyc_GH6Y_279_MONOMER

140. MNXR61809_i, EC 3.4.24.57
   H2O + a O-sialoglycoprotein <-> a peptide  (intracellular)
   Genes: MetaCyc_GH6Y_133_MONOMER

141. MNXR61739_i, EC 3.4.11.1, 3.4.11.14, 3.4.11.16, 3.4.11.9, 3.4.16.5, 3.4.17.1, 3.4.17.18, 3.4.17.19
   H2O + a peptide <-> an L-amino acid + a peptide  (intracellular)
   Genes: MetaCyc_GH6Y_181_MONOMER or MetaCyc_GH6Y_487_MONOMER

142. MNXR36926_i, EC 3.4.13.9
   L-proline + an L-amino acid <-> a dipeptide with proline at carboxy terminal + H2O  (intracellular)
   Genes: MetaCyc_GH6Y_583_MONOMER

143. MNXR62631_i, EC 3.1.1.3
   H2O + a dietary all-trans-retinyl ester <-> oleate + all-trans-retinol  (intracellular)
   Genes: MetaCyc_GH6Y_66_MONOMER or MetaCyc_GH6Y_209_MONOMER

144. MNXR61838_i, EC 5.99.1.3
   ATP + double-stranded DNA <-> a negatively supercoiled DNA + ADP + phosphate  (intracellular)
   Genes: MetaCyc_GH6Y_409_MONOMER or MetaCyc_GH6Y_103_MONOMER or MetaCyc_GH6Y_524_MONOMER

145. MNXR20040_i, EC 5.99.1.2
   a negatively supercoiled DNA <-> a relaxed DNA  (intracellular)
   Genes: MetaCyc_GH6Y_409_MONOMER or MetaCyc_GH6Y_484_MONOMER or MetaCyc_GH6Y_82_MONOMER

146. MNXR5632_i, EC 1.1.1.-, 1.1.1.42
   H(+) + oxalatosuccinate(3-) + NADPH <-> D-threo-isocitrate(3-) + NADP(+)  (intracellular)

147. MNXR444_i, EC 4.2.1.3
   H2O + cis-aconitate(3-) <-> D-threo-isocitrate(3-)  (intracellular)

148. MNXR2316_i, EC 6.3.3.2
   (6R)-5,10-methenyltetrahydrofolate + ADP + phosphate <-> (6S)-5-formyltetrahydrofolate(2-) + ATP  (intracellular)

149. MNXR49336_i, EC 5.2.1.8
   peptidylproline (ω = 180) <-> peptidylproline (ω = 0)  (intracellular)
   Genes: MetaCyc_GH6Y_87_MONOMER or MetaCyc_GH6Y_114_MONOMER

150. MNXR61623_i, EC 2.8.3.9
   acetoacetate + butanoyl-CoA <-> butyrate + acetoacetyl-CoA  (intracellular)

151. MNXR10776_i, EC 3.1.1.13, 3.1.1.2, 3.1.1.3
   H(+) + butyrate + 1,2-dibutyrin <-> tributyrin + H2O  (intracellular)
   Genes: MetaCyc_GH6Y_66_MONOMER or MetaCyc_GH6Y_209_MONOMER

152. MNXR63859_i, EC 3.1.11.5
   double-stranded DNA <-> a 5'-phosphooligonucleotide  (intracellular)
   Genes: MetaCyc_GH6Y_95_MONOMER or MetaCyc_GH6Y_98_MONOMER

153. MNXR24841_i, EC 3.2.1.93
   H2O + alpha,alpha-trehalose 6-phosphate(2-) <-> beta-D-glucose + beta-D-glucose 6-phosphate(2-)  (intracellular)
   Genes: MetaCyc_GH6Y_63_MONOMER

154. MNXR19759_i, EC 3.2.1.26
   beta-D-fructofuranose + beta-D-glucose 6-phosphate(2-) <-> sucrose 6(F)-phosphate(2-) + H2O  (intracellular)
   Genes: MetaCyc_GH6Y_494_MONOMER

155. MNXR62026_i, EC 2.1.2.9
   (6S)-5,6,7,8-tetrahydrofolate + N-formylmethionyl-tRNA(fMet) <-> 10-formyltetrahydrofolate(2-) + L-methionyl-tRNA(fMet)  (intracellular)
   Genes: MetaCyc_GH6Y_428_MONOMER

156. MNXR62102_i, EC 2.5.1.17
   ATP + cob(I)yrinate a,c-diamide <-> adenosylcob(III)yrinate a,c-diamide + triphosphate(4-)  (intracellular)
   Genes: MetaCyc_GH6Y_17_MONOMER

157. Formyl-L-methionyl peptide amidohydrolase, EC 3.5.1.88
   H2O + formyl-L-methionyl peptide <-> H(+) + formate + methionyl peptide  (intracellular)
   Genes: MetaCyc_GH6Y_651_MONOMER
   KEGG R05635

158. MNXR63852_i, EC 2.3.1.61
   H(+) + a [2-oxoglutarate dehydrogenase E2 protein] N6-dihydrolipoyl-L-lysine + succinyl-CoA <-> CoA + a [2-oxoglutarate dehydrogenase E2 protein] N6-S-succinyldihydrolipoyl-L-lysine  (intracellular)
   Genes: MetaCyc_GH6Y_614_MONOMER or MetaCyc_GH6Y_615_MONOMER

159. MNXR24363_i
   H2O + dCTP(3-) + an oxidized flavodoxin <-> a reduced flavodoxin + CTP(3-)  (intracellular)

160. MNXR24364_i
   H2O + an oxidized flavodoxin + dUTP(3-) <-> UTP (3-) + a reduced flavodoxin  (intracellular)

161. MNXR24365_i
   H2O + dATP + an oxidized flavodoxin <-> ATP + a reduced flavodoxin  (intracellular)

162. MNXR52112_i, EC 1.3.5.4
   succinate(2-) + a menaquinone <-> a menaquinol + fumarate(2-)  (intracellular)

163. BIOMASS_REACTION
   glycine + L-tyrosine zwitterion + L-aspartate(1-) + L-lysinium(1+) + L-threonine zwitterion + L-isoleucine zwitterion + L-leucine zwitterion + L-valine zwitterion + L-argininium(1+) + L-asparagine zwitterion + glutamate(1-) + L-glutamine zwitterion + L-proline + L-histidine zwitterion + L-alanine zwitterion + L-serine + L-cysteine zwitterion + L-methionine zwitterion + L-phenylalanine + L-tryptophan zwitterion + AMP + GMP(3-) + CMP + UMP(2-) + dAMP + dGMP(2-) + dCMP(2-) + dTMP + glycogen + ATP -> ADP + phosphate + biomass  (biomass)

164. MNXR63848_i, EC 3.2.1.26
   H2O + beta-D-fructofuranoside <-> beta-D-fructofuranose + beta-D-fructofuranoside  (intracellular)
   Genes: MetaCyc_GH6Y_494_MONOMER

165. ATP:protein phosphotransferase, EC 2.7.1.13, 2.7.11.1, 2.7.11.10, 2.7.11.11, 2.7.11.12, 2.7.11.13, 2.7.11.17, 2.7.11.21, 2.7.11.22, 2.7.11.24, 2.7.11.25, 2.7.11.30, 2.7.11.8, 2.7.11.9, 2.7.12.1, 2.7.12.2
   ATP + protein polypeptide chain <-> a phosphoprotein + ADP  (intracellular)
   Genes: MetaCyc_GH6Y_190_MONOMER or MetaCyc_GH6Y_536_MONOMER or MetaCyc_GH6Y_592_MONOMER
   KEGG R00162

166. Phosphoprotein phosphohydrolase, EC 3.1.3.16
   H2O + a phosphoprotein <-> protein polypeptide chain + phosphate  (intracellular)
   Genes: MetaCyc_GH6Y_591_MONOMER
   KEGG R00164

167. MNXR62119_i, EC 1.17.4.-
   CDP + an oxidized NrdH glutaredoxin-like protein <-> H2O + dCDP + a reduced NrdH glutaredoxin-like protein  (intracellular)

168. MNXR63986_i, EC 1.17.4.-
   UDP + a reduced NrdH glutaredoxin-like protein <-> H2O + dUDP + an oxidized NrdH glutaredoxin-like protein  (intracellular)

169. MNXR63987_i, EC 1.17.4.-
   H2O + dADP + an oxidized NrdH glutaredoxin-like protein <-> ADP + a reduced NrdH glutaredoxin-like protein  (intracellular)